D-Amino acid metabolism - Sphingobium sp. RSMS
KEGG pathway sprs00470
Organism: Sphingobium sp. RSMS (Prokaryotes > Bacteria > Alphaproteobacteria > Sphingobium)
Projected from a reference pathway through KEGG orthologs, so not all of it need apply to this organism.
Only part of this genome's gene assignments is listed here.
Class: Metabolism > Metabolism of other amino acids

## Reactions
- D-Ornithine <=> 5-Amino-2-oxopentanoic acid. D-Ornithine + 2-Oxo acid <=> 5-Amino-2-oxopentanoic acid + D-Amino acid (R02459, EC 2.6.1.21). Catalysed by D-alanine transaminase: EGM87_15755.
- D-Arginine <=> 5-Guanidino-2-oxopentanoate. D-Arginine + 2-Oxo acid <=> 5-Guanidino-2-oxopentanoate + D-Amino acid (R02924, EC 2.6.1.21). Catalysed by D-alanine transaminase: EGM87_15755.
- L-Alanine <=> D-Alanine (R00401, EC 5.1.1.1). Catalysed by alanine racemase: alr (EGM87_06045), alr (EGM87_08955).
- D-Alanine <=> Pyruvate. D-Alanine + 2-Oxoglutarate <=> Pyruvate + D-Glutamate (R01148, EC 2.6.1.21). Catalysed by D-alanine transaminase: EGM87_15755.
- D-Alanine <=> Pyruvate. D-Amino acid + Pyruvate <=> 2-Oxo acid + D-Alanine (R01344, EC 2.6.1.21). Catalysed by D-alanine transaminase: EGM87_15755.
- L-Aspartate <=> D-Aspartate (R00491, EC 5.1.1.13). Catalysed by aspartate racemase: EGM87_00890.
- D-Glutamine => D-Glutamate. D-Glutamine + H2O <=> D-Glutamate + Ammonia (R01579, EC 3.5.1.2). Catalysed by glutaminase: EGM87_04305; phosphoribosylformylglycinamidine synthase subunit PurQ / glutaminase: purQ (EGM87_03410).
- D-Glutamate => UDP-N-acetylmuramoyl-L-alanyl-D-glutamate. ATP + UDP-N-acetylmuramoyl-L-alanine + D-Glutamate <=> ADP + Orthophosphate + UDP-N-acetylmuramoyl-L-alanyl-D-glutamate (R02783, EC 6.3.2.9). Catalysed by UDP-N-acetylmuramoylalanine--D-glutamate ligase: murD (EGM87_10785).
- L-Glutamate <=> D-Glutamate (R00260, EC 5.1.1.3). Catalysed by glutamate racemase: murI (EGM87_06150).
- D-Phenylalanine <=> Phenylpyruvate. D-Phenylalanine + 2-Oxoglutarate <=> Phenylpyruvate + D-Glutamate (R01582, EC 2.6.1.21). Catalysed by D-alanine transaminase: EGM87_15755.
- LL-2,6-Diaminoheptanedioate <=> meso-2,6-Diaminoheptanedioate (R02735, EC 5.1.1.7). Catalysed by diaminopimelate epimerase: dapF (EGM87_09635).
- D-Lysine => 6-Amino-2-oxohexanoate. D-Lysine + 2-Oxo acid <=> 6-Amino-2-oxohexanoate + D-Amino acid (R02851, EC 2.6.1.21). Catalysed by D-alanine transaminase: EGM87_15755.
